Gut microbiome atlas model msp_0133: Cysteine and methionine metabolism
Organism: Coprococcus sp. 2789STDY5608819 / [Clostridium] sp. CAG:264 (metagenomic species pangenome msp_0133)
35 reactions.
The model file names no subsystems; reactions are grouped by the subsystem or pathway that their identifiers have in BiGG, VMH, KEGG or MetaCyc, so a group may be only a fragment of its pathway.

- Acetyl-CoA + L-Serine => CoA + O-Acetyl-L-serine in the cytosol. serine O-acetyltransferase (EC 2.3.1.30), no gene assigned.
- H2S + O-Acetyl-L-serine => Acetate + H+ + L-Cysteine in the cytosol. O3-Acetyl-L-serine acetate-lyase (adding hydrogen sulfide) (EC 2.5.1.47, 2.5.1.65, 4.2.99.8), no gene assigned.
- L-Cysteine + O-Acetyl-L-homoserine <=> Acetate + Cystathionine in the cytosol. O-Acetyl-L-homoserine succinate-lyase (adding cysteine) (EC 2.5.1.49, 4.2.99.9), no gene assigned.
- H2O + L-Cysteine => NH3 + Pyruvate + H2S in the cytosol. L-Cysteine L-homocysteine-lyase (deaminating) (EC 4.1.99.1, 4.4.1.1, 4.4.1.8), no gene assigned.
- H2O + L-Cystine <=> NH3 + Pyruvate + Thiocysteine in the cytosol. L-Cystine Lysteine-lyase (deaminating) (EC 4.4.1.1, 4.4.1.8), no gene assigned.
- H2S + O-Acetyl-L-homoserine => Acetate + H+ + Homocysteine in the cytosol. O-Acetyl-L-homoserine acetate-lyase (adding methanethiol) (EC 2.5.1.49, 4.2.99.8, 4.2.99.10), no gene assigned.
- Adenosine + Homocysteine => H2O + S-Adenosyl-homocysteine in the cytosol. S-Adenosyl-L-homocysteine hydrolase (EC 3.3.1.1), no gene assigned.
- H2O + S-Adenosyl-homocysteine <=> Adenine + S-Ribosylhomocysteine in the cytosol. S-Adenosyl-L-homocysteine homocysteinylribohydrolase (EC 3.2.2.9), no gene assigned.
- H2O + 5-Methylthioadenosine <=> Adenine + 5-Methylthio-D-ribose in the cytosol. Methylthioadenosine methylthioribohydrolase (EC 3.2.2.16, 3.2.2.9), no gene assigned.
- Phosphate + H+ + 5-Methylthioadenosine <=> Adenine + methylthioribose-1-phosphate in the cytosol. 5'-Methylthioadenosine:orthophosphate (EC 2.4.2.28), no gene assigned.
- methylthioribose-1-phosphate <=> methylthioribulose-1-phosphate in the cytosol. 5-Methylthio-5-deoxy-D-ribose-1-phosphate ketol-isomerase (EC 5.3.1.23), no gene assigned.
- methylthioribulose-1-phosphate => H2O + 2,3-diketo5-methylthio-1-phosphopentane in the cytosol. S-Methyl-5-thio-D-ribulose-1-phosphate hydro-lyase (EC 4.2.1.109), no gene assigned.
- 2,3-diketo5-methylthio-1-phosphopentane <=> H+ + 2-Hydroxy-3-keto-5-methylthiopentenyl-1-phosphate in the cytosol. 2,3-diketo-5-methylthiopentyl-1-phosphate enolase (EC 3.1.3.77), no gene assigned.
- H2O + 2-Hydroxy-3-keto-5-methylthiopentenyl-1-phosphate => Phosphate + H+ + 1,2-dihydroxy-3-keto-5-methylthiopentene in the cytosol. 2-hydroxy-3-keto-5-methylthiopentenyl-1-phosphate phophatase (EC 3.1.3.77), no gene assigned.
- O2 + 1,2-dihydroxy-3-keto-5-methylthiopentene => Formate + H+ + 4-methylthio 2-oxobutyrate in the cytosol. 1,2-dihydroxy-5-(methylthio)pent-1-en-3-one:oxygen oxidoreductase (EC 1.13.11.54), no gene assigned.
- L-Glutamate + 4-methylthio 2-oxobutyrate <=> 2-Oxoglutarate + L-Methionine in the cytosol. 2-keto-4-methylthiobutyrate transamination (EC 2.6.1.5, 2.6.1.57), no gene assigned.
- 2-Oxoglutarate + L-Cysteine <=> L-Glutamate + Mercaptopyruvate in the cytosol. L-Cysteine:2-oxoglutarate aminotransferase (EC 2.6.1.3, 2.6.1.1), no gene assigned.
- 2-Oxoglutarate + L-Cysteate <=> L-Glutamate + 3-Sulfopyruvate in the cytosol. L-Cysteate:2-oxoglutarate aminotransferase (EC 2.6.1.1), no gene assigned.
- L-Glutamate + 3-Sulfinopyruvate => 2-Oxoglutarate + 3-Sulfinoalanine in the cytosol. 3-Sulfino-L-alanine:2-oxoglutarate aminotransferase (EC 2.6.1.1), no gene assigned.
- H2O + ATP + L-Methionine <=> Phosphate + PPi + S-Adenosyl-L-methionine in the cytosol. ATP:L-methione S-adenosyltransferase (EC 2.5.1.6), no gene assigned.
- S-Adenosyl-L-methionine + H+ => CO2 + S-Adenosylmethioninamine in the cytosol. S-Adenosyl-L-methionine carboxy-lyase (EC 4.1.1.50), no gene assigned.
- Putrescine + S-Adenosylmethioninamine => H+ + 5-Methylthioadenosine + Spermidine in the cytosol. S-Adenosylmethioninamine:putrescine 3-aminopropyltransferase (EC 2.5.1.16), no gene assigned.
- S-Adenosyl-L-methionine + Homocysteine => S-Adenosyl-homocysteine + L-Methionine + H+ in the cytosol. S-Adenosyl-L-methionine:L-homocysteine S-methyltransferase (EC 2.1.1.10), no gene assigned.
- H2O + L-Methionine <=> NH3 + 2-Oxobutyrate + MTTL in the cytosol. L-Methionine methanethiol-lyase (deaminating) (EC 4.4.1.11), no gene assigned.
- S-Adenosyl-L-methionine + DNA cytosine => S-Adenosyl-homocysteine + H+ + DNA 5-methylcytosine in the cytosol. S-Adenosyl-L-methionine:DNA (cytosine-5-)-methyltransferase (EC 2.1.1.37), no gene assigned.
- 5-Methyltetrahydrofolate + Homocysteine => L-Methionine + Tetrahydrofolate in the cytosol. 5-Methyltetrahydrofolate:L-homocysteine S-methyltransferase (EC 2.1.1.13, 2.1.1.14), no gene assigned.
- 5-Methyltetrahydropteroyltri-L-glutamate + Homocysteine => L-Methionine + Tetrahydropteroyltri-L-glutamate in the cytosol. 5-Methyltetrahydropteroyltri-L-glutamate:L-homocysteine (EC 2.1.1.14), no gene assigned.
- H2S + O-Succinyl-L-homoserine => Succinate + H+ + Homocysteine in the cytosol. O-Succinyl-L-homoserine succinate-lyase (adding cysteine) (EC 2.5.1.48, 4.2.99.9, 2.5.1.-), no gene assigned.
- O2 + L-Cysteine => H+ + 3-Sulfinoalanine in the cytosol. L-Cysteine:oxygen oxidoreductase (EC 1.13.11.20), no gene assigned.
- L-Serine <=> H2O + Dehydroalanine in the cytosol. L-Serine hydro-lyase (deaminating) (EC 4.3.1.17), no gene assigned.
- Acetyl-CoA + L-Homoserine => CoA + O-Acetyl-L-homoserine in the cytosol. Acetyl-CoA:L-homoserine O-acetyltransferase (EC 2.3.1.31), no gene assigned.
- H2S2O3 + O-Acetyl-L-homoserine + trdrd => Acetate + Sulfite + Homocysteine + trdox in the cytosol. O-Acetyl-L-homoserine acetate-lyase (adding methanethiol) (EC 2.5.1.49), no gene assigned.
- Succinyl-CoA + L-Homoserine => CoA + O-Succinyl-L-homoserine in the cytosol. Succinyl-CoA:L-homoserine O-succinyltransferase (EC 2.3.1.46), no gene assigned.
- H2O + O-Succinyl-L-homoserine => NH3 + Succinate + H+ + 2-Oxobutyrate in the cytosol. O-Succinyl-L-homoserine succinate-lyase (adding cysteine) (EC 2.5.1.48, 4.2.99.9), no gene assigned.
- H2O + L-Cysteate => NH3 + Pyruvate + Sulfite in the cytosol. L-cysteate bisulfite-lyase (deaminating) (EC 4.4.1.25), no gene assigned.